AGORA2 Escherichia coli O104 H4 str 11 03439: Pyrimidine catabolism
Organism: Escherichia coli O104 H4 str 11 03439
16 reactions and 20 genes.

- 2-Deoxy-5-hydroxymethylcytidine-5-diphosphate + ATP ⇌ 2-Deoxy-5-hydroxymethylcytidine-5-triphosphate + ADP in the cytosol. ATP:2-deoxy-5-hydroxymethylcytidine-5-diphosphate phosphotransferase, encoded by WP_000963837.1.
- cytosine + H2O + H+ → Ammonium + uracil in the cytosol. Cytosine Deaminase (EC 3.5.4.1), encoded by WP_001295686.1 or BAE62_RS11785. Rhea 20608; KEGG R00974; MetaNetX MNXR96927.
- phosphate + Uridine ⇌ alpha-D-Ribose 1-phosphate + uracil in the cytosol. Pyrimidine-Nucleoside Phosphorylase (Uracil) (EC 2.4.2.2, 2.4.2.3), encoded by WP_000045177.1 or BAE62_RS05620. Rhea 24391; KEGG R01876; MetaNetX MNXR103377.
- dCTP + 2 H2O → dUMP + Ammonium + Diphosphate in the cytosol. dCTP aminohydrolase (dUMP-forming), encoded by WP_000553555.1 or BAE62_RS23100. MetaNetX MNXR93919.
- dUMP + H2O → Deoxyuridine + phosphate in the cytosol. 5-Nucleotidase (dUMP) (EC 3.1.3.5, 3.1.3.89), encoded by BAE62_RS12505 or BAE62_RS26160. Rhea 29358; KEGG R02102; MetaNetX MNXR102028.
- 5,6-dihydrouracil + H2O → N-carbamoyl-beta-alaninate + H+ in the cytosol. Dihydropyrimidinase (5, 6-Dihydrouracil) (EC 3.5.2.2), encoded by BAE62_RS20320 or BAE62_RS08545 or BAE62_RS20345. Rhea 16124; KEGG R02269; MetaNetX MNXR97432.
- 5,6-dihydrothymine + H2O → 3-Ureidoisobutyrate + H+ in the cytosol. Dihydropyrimidinase (Dihydrothymine) (EC 3.5.2.2), encoded by BAE62_RS20345 or BAE62_RS08545 or BAE62_RS20320. MetaNetX MNXR97433.
- dUTP + H2O → dUMP + H+ + Diphosphate in the cytosol. DUTP Diphosphatase (EC 3.6.1.-, 3.6.1.23, 3.6.1.9), encoded by (WP_000976070.1 or BAE62_RS04275) or (WP_000892317.1 or WP_001305111.1 or BAE62_RS01135). Rhea 10251; KEGG R02100; MetaNetX MNXR97822.
- 5-Methylcytosine + H2O + H+ → Ammonium + Thymine in the cytosol. 5-Methylcytosine aminohydrolase (EC 3.5.4.1), encoded by BAE62_RS11785 or WP_001295686.1. MetaNetX MNXR83288.
- phosphate + Thymidine ⇌ 2-Deoxy-D-ribose 1-phosphate + Thymine in the cytosol. Thymidine Phosphorylase (EC 2.4.2.2, 2.4.2.4), encoded by BAE62_RS09855 or WP_000477808.1. KEGG R01570; MetaNetX MNXR104887.
- H2O + UMP → phosphate + Uridine in the cytosol. 5-Nucleotidase (UMP) (EC 3.1.3.5), encoded by BAE62_RS12505. Rhea 29362; KEGG R00963; MetaNetX MNXR102032.
- dCMP + H2O → Deoxycytidine + phosphate in the cytosol. 5-Nucleotidase (dCMP) (EC 3.1.3.5, 3.1.3.89), encoded by BAE62_RS12505. Rhea 29366; KEGG R01664; MetaNetX MNXR102033.
- Deoxycytidine + H2O + H+ → Deoxyuridine + Ammonium in the cytosol. Deoxycytidine Deaminase (EC 3.5.4.5), encoded by (BAE62_RS23100 or WP_000553555.1) or BAE62_RS12740. Rhea 13436; KEGG R02485; MetaNetX MNXR97207.
- CMP + H2O → Cytidine + phosphate in the cytosol. 5-Nucleotidase (CMP) (EC 3.1.3.5, 3.1.3.91), encoded by BAE62_RS12505. Rhea 29370; KEGG R00511; MetaNetX MNXR102034.
- Cytidine + H2O + H+ → Ammonium + Uridine in the cytosol. Cytidine Deaminase (EC 3.5.4.5), encoded by (WP_000553555.1 or BAE62_RS23100) or BAE62_RS12740. Rhea 16072; KEGG R01878; MetaNetX MNXR97039.
- dTMP + H2O → phosphate + Thymidine in the cytosol. 5-Nucleotidase (dTMP) (EC 3.1.3.35, 3.1.3.5, 3.1.3.89), encoded by BAE62_RS12505. Rhea 11083; KEGG R01569; MetaNetX MNXR102035.